Muricomes_sp000509105_MODEL (pavan-kumar-s/community_modelling): Lysine biosynthesis
Organism: an organism or community that the file does not name
11 reactions and 16 genes.
The model file names no subsystems; reactions are grouped by the subsystem or pathway that their identifiers have in BiGG, VMH, KEGG or MetaCyc, so a group may be only a fragment of its pathway.

- LL-2,6-Diaminopimelate <-> meso-2,6-Diaminopimelate in the cytosol. LL-2,6-Diaminoheptanedioate 2-epimerase (EC 5.1.1.7), encoded by Muricomes_sp000509105.CDS.4393 and Muricomes_sp000509105.CDS.3504.
- ATP + meso-2,6-Diaminopimelate + UDP-N-acetylmuramoyl-L-alanyl-D-glutamate -> ADP + Phosphate + H+ + UDP-N-acetylmuramoyl-L-alanyl-D-gamma-glutamyl-meso-2-6-diaminopimelate in the cytosol. UDP-N-acetylmuramoyl-L-alanyl-D-glutamate:(L)-meso-2,6-diaminoheptanedioate gamma-ligase (ADP-forming) (EC 6.3.2.13), encoded by Muricomes_sp000509105.CDS.3602.
- ATP + Ala-Ala + UDP-N-acetylmuramoyl-L-alanyl-D-gamma-glutamyl-meso-2-6-diaminopimelate -> ADP + Phosphate + H+ + UDP-N-acetylmuramoyl-L-alanyl-D-glutamyl-6-carboxy-L-lysyl-D-alanyl- D-alanine in the cytosol. UDP-N-acetylmuramoyl-L-alanyl-D-glutamyl-meso-2,6-diaminoheptanedioate:D-alanyl-D-alanine ligase(ADP-forming) (EC 6.3.2.15, 6.3.2.10), encoded by Muricomes_sp000509105.CDS.559.
- H2O + NADP + meso-2,6-Diaminopimelate <-> NADPH + NH3 + H+ + L-2-Amino-6-oxopimelate in the cytosol. meso-2,6-diaminoheptanedioate:NADP+ oxidoreductase (deaminating) (EC 1.4.1.16), encoded by Muricomes_sp000509105.CDS.4584.
- L-2-Amino-6-oxopimelate -> H2O + H+ + tetrahydrodipicolinate in the cytosol. rxn03012 (EC 3.5.99.-), no gene assigned.
- NADP + tetrahydrodipicolinate <-> NADPH + H+ + Dihydrodipicolinate in the cytosol. 2,3,4,5-Tetrahydrodipicolinate:NADP+ oxidoreductase (EC 1.3.1.26), encoded by Muricomes_sp000509105.CDS.1852.
- H2O + NADP + tetrahydrodipicolinate <-> NADPH + H+ + (2S,4S)-4-Hydroxy-2,3,4,5-tetrahydrodipicolinate in the cytosol. 2,3,4,5-tetrahydrodipicolinate:NADP+ 4-oxidoreductase, encoded by Muricomes_sp000509105.CDS.1852.
- Pyruvate + L-Aspartate4-semialdehyde <-> H2O + H+ + (2S,4S)-4-Hydroxy-2,3,4,5-tetrahydrodipicolinate in the cytosol. L-aspartate-4-semialdehyde hydro-lyase [adding pyruvate and cyclizing; (2S,4S)-4-hydroxy-2,3,4,5-tetrahydrodipicolinate-forming] (EC 4.3.3.7), encoded by (Muricomes_sp000509105.CDS.4079 and Muricomes_sp000509105.CDS.1443 and Muricomes_sp000509105.CDS.1368 and Muricomes_sp000509105.CDS.1720 and Muricomes_sp000509105.CDS.1851 and Muricomes_sp000509105.CDS.1369) or Muricomes_sp000509105.CDS.2559.
- H2O + NAD + tetrahydrodipicolinate <-> NADH + H+ + (2S,4S)-4-Hydroxy-2,3,4,5-tetrahydrodipicolinate in the cytosol. 2,3,4,5-tetrahydrodipicolinate:NAD+ 4-oxidoreductase (EC 1.17.1.8), encoded by Muricomes_sp000509105.CDS.1852.
- H+ + meso-2,6-Diaminopimelate -> CO2 + L-Lysine in the cytosol. meso-2,6-diaminoheptanedioate carboxy-lyase (L-lysine-forming) (EC 4.1.1.20), encoded by Muricomes_sp000509105.CDS.3170 and Muricomes_sp000509105.CDS.377.
- 2-Oxoglutarate + LL-2,6-Diaminopimelate -> H2O + L-Glutamate + H+ + tetrahydrodipicolinate in the cytosol. LL-2,6-diaminoheptanedioate:2-oxoglutarate aminotransferase (EC 2.6.1.83), encoded by Muricomes_sp000509105.CDS.3503.